One subsystem of Path2Models BMID000000142547, a genome-scale metabolic model of Methanosarcina mazei Tuc01: 4 reactions and 4 genes.
The model assigns no subsystems; reactions are grouped by the KEGG pathway of their KEGG reaction, so a group may be only a fragment of its pathway. Arrows are two-way because the pipeline did not curate directions.

1. CDP-diacylglycerol:L-serine 3-phosphatidyltransferase, EC 2.7.8.8
   H(+) + CMP + 3-sn-phosphatidyl-L-serine ⇌ a CDP-diacylglycerol + L-serine  (intracellular)
   Genes: MMTUC01_RS06740

2. CDP-diacylglycerol:sn-glycerol-3-phosphate 3-phosphatidyltransferase, EC 2.7.8.5
   H(+) + CMP + 3-(3-sn-phosphatidyl)-sn-glycerol 1-phosphate ⇌ a CDP-diacylglycerol + sn-glycerol 3-phosphate(2-)  (intracellular)
   Genes: MMTUC01_RS07380 or MMTUC01_RS08130

3. L-1-phosphatidylethanolamine:L-serine phosphatidyltransferase, EC 2.7.8.29
   ethanolamine + 3-sn-phosphatidyl-L-serine ⇌ sn-glycero-3-phosphoethanolamine zwitterion + L-serine  (intracellular)
   Genes: MMTUC01_RS06735

4. Phsophatidyl-L-serine carboxy-lyase, EC 4.1.1.65
   H(+) + 3-sn-phosphatidyl-L-serine ⇌ CO(2) + sn-glycero-3-phosphoethanolamine zwitterion  (intracellular)
   Genes: MMTUC01_RS06735

Genes: MMTUC01_RS06740, MMTUC01_RS06735, MMTUC01_RS07380, MMTUC01_RS08130

Subsystem: Glycerophospholipid metabolism